One subsystem of 1496.2021.PATRIC.KEGGprot.bhi (csbl/cdifficile_diet_interactions), a genome-scale metabolic model of an organism or community that the file does not name: 15 reactions and 27 genes.
The model file names no subsystems; reactions are grouped by the subsystem or pathway that their identifiers have in BiGG, VMH, KEGG or MetaCyc, so a group may be only a fragment of its pathway.
Gene identifiers with a prefix, such as ppac:PAP_00210, appear to be sequence matches in KEGG and can belong to other species.

1. R08774, EC 2.1.1.201
   2-Polyprenyl-6-methoxy-1,4-benzoquinone + S-Adenosyl-L-methionine <-> 2-Polyprenyl-3-methyl-6-methoxy-1,4-benzoquinone + S-Adenosyl-homocysteine + H+  (cytosol)
   Genes: ppac:PAP_00210 or sali:L593_04045 or abat:CFX1CAM_1193

2. S-Adenosyl-L-Methione:Demethylmenaquinone Methyltransferase, EC 2.1.1.163
   2dmmq7 + S-Adenosyl-L-methionine <-> mql7 + S-Adenosyl-homocysteine + H+  (cytosol)
   Genes: ppac:PAP_00210 or sali:L593_04045 or abat:CFX1CAM_1193

3. S-adenosyl-L-methione:demethylmenaquinol methyltransferase, EC 2.1.1.163
   Demethylmenaquinol + S-Adenosyl-L-methionine <-> Menaquinol + S-Adenosyl-homocysteine + H+  (cytosol)
   Genes: ppac:PAP_00210 or sali:L593_04045 or abat:CFX1CAM_1193

4. R05614, EC 2.1.1.64
   2-Octaprenyl-3-methyl-5-hydroxy-6-methoxy-1,4-benzoquinone + S-Adenosyl-L-methionine <-> Ubiquinone-8 + S-Adenosyl-homocysteine + 3 H+  (cytosol)
   Genes: caci:CLOAM1842 or aft:BBF96_13790 or psab:PSAB_06520 or dmz:X794_02625

5. S-Adenosyl-L-Methionine:3-(All-Trans-Octaprenyl)Benzene-1,2-Diol 2-O-Methyltransferase, EC 2.1.1.222
   2-Octaprenyl-6-hydroxyphenol + S-Adenosyl-L-methionine <-> 2-Octaprenyl-6-methoxyphenol + S-Adenosyl-homocysteine + H+  (cytosol)
   Genes: caci:CLOAM1842 or aft:BBF96_13790 or psab:PSAB_06520 or dmz:X794_02625

6. S-Adenosyl-L-Methionine:3-Polyprenylcatechol 1-O-Methyltransferase;, EC 2.1.1.-, 2.1.1.222
   3-Polyprenylcatechol + S-Adenosyl-L-methionine <-> 2-Polyprenyl-6-methoxyphenol + S-Adenosyl-homocysteine + H+  (cytosol)
   Genes: caci:CLOAM1842 or aft:BBF96_13790 or psab:PSAB_06520 or dmz:X794_02625

7. R08781, EC 2.1.1.114, 2.1.1.64
   2-Polyprenyl-3-methyl-5-hydroxy-6-methoxy-1,4-benzoquinone + S-Adenosyl-L-methionine <-> Q + S-Adenosyl-homocysteine  (cytosol)
   Genes: caci:CLOAM1842 or aft:BBF96_13790 or psab:PSAB_06520 or dmz:X794_02625

8. Nadh:Menaquinone Oxidoreductase, EC 1.6.5.2
   NADH + H+ + mql7 <-> NAD + Menaquinol  (cytosol)
   Genes: dto:TOL2_C35980 or dat:HRM2_16600 or rpj:N234_36945 or cdf:CD630_08100 or pdc:CDIF630_01622 or bbp:BBPR_1114 or dwd:DSCW_49790 or mhi:Mhar_2273

9. rxn03397_c, EC 2.1.1.201
   2-Octaprenyl-6-methoxy-1,4-benzoquinone + S-Adenosyl-L-methionine -> 2-Octaprenyl-3-methyl-6-methoxy-1,4-benzoquinone + S-Adenosyl-homocysteine + H+  (cytosol)
   Genes: ppac:PAP_00210 or sali:L593_04045 or abat:CFX1CAM_1193

10. rxn04674, EC 2.1.1.163
   Demethylphylloquinone + S-Adenosyl-L-methionine -> Vitamin K1 + S-Adenosyl-homocysteine + H+  (cytosol)
   Genes: ppac:PAP_00210 or sali:L593_04045 or abat:CFX1CAM_1193

11. Tyrosine Transaminase, EC 2.6.1.1, 2.6.1.5, 2.6.1.57
   L-Tyrosine + 2-Oxoglutarate <-> p-hydroxyphenylpyruvate + L-Glutamate  (cytosol)
   Genes: cdf:CD630_01070 or cdf:CD630_23820 or tep:TepRe1_2041 or cdf:CD630_13390 or cdf:CD630_15490 or cdf:CD630_22000 or mdv:C5Q96_00430 or pdc:CDIF630_03092

12. 4-Hydroxyphenylpyruvate-Dioxygenase-Rxn.E, EC 1.13.11.27
   O2 + p-hydroxyphenylpyruvate -> Homogentisate + CO2  (cytosol)
   Genes: eta:ETA_15010

13. RXN-2562, EC 2.1.1.95
   delta-Tocopherol + S-Adenosyl-L-methionine -> beta-Tocopherol + S-Adenosyl-homocysteine + H+  (cytosol)
   Genes: plp:Ple7327_2620 or syp:SYNPCC7002_A1791

14. S-adenosyl-L-methionine:gamma-tocopherol 5-O-methyltransferase, EC 2.1.1.95
   gamma-Tocopherol + S-Adenosyl-L-methionine -> Vitamin E + S-Adenosyl-homocysteine + H+  (cytosol)
   Genes: plp:Ple7327_2620 or syp:SYNPCC7002_A1791

15. 4-hydroxy-3-polyprenylbenzoate carboxy-lyase, EC 4.1.1.-
   2-Polyprenylphenol + CO2 <-> 4-Hydroxy-3-polyprenylbenzoate + H+  (cytosol)
   Genes: din:Selin_2041

Genes: ppac:PAP_00210, sali:L593_04045, abat:CFX1CAM_1193, cdf:CD630_01070, cdf:CD630_23820, tep:TepRe1_2041, cdf:CD630_13390, cdf:CD630_15490, cdf:CD630_22000, mdv:C5Q96_00430, pdc:CDIF630_03092, caci:CLOAM1842, aft:BBF96_13790, psab:PSAB_06520, dmz:X794_02625, dto:TOL2_C35980, dat:HRM2_16600, rpj:N234_36945, cdf:CD630_08100, pdc:CDIF630_01622, bbp:BBPR_1114, dwd:DSCW_49790, mhi:Mhar_2273, eta:ETA_15010, plp:Ple7327_2620, syp:SYNPCC7002_A1791, din:Selin_2041

Subsystem: Ubiquinone and other terpenoid-quinone biosynthesis